Pathway: Carbon metabolism - Sphaerospermopsis torques-reginae
KEGG pathway stoq01200
Organism: Sphaerospermopsis torques-reginae (Prokaryotes > Bacteria > Cyanobacteriota > Sphaerospermopsis)
The steps and any description are KEGG's general ones. This genome's genes are matched to them by orthology.
Only part of this genome's gene assignments is listed here.
Class: Pathway map

[Reductive pentose phosphate cycle (Calvin cycle) (module M00165, complete in this genome)]
(1) CO2 + D-Ribulose 1,5-bisphosphate => 3-Phospho-D-glycerate. D-Ribulose 1,5-bisphosphate + CO2 + H2O <=> 2 3-Phospho-D-glycerate (R00024, EC 4.1.1.39). Catalysed by ribulose-bisphosphate carboxylase large chain: K2F26_11730; ribulose-bisphosphate carboxylase small chain: K2F26_11740.
(2) 3-Phospho-D-glycerate <=> 3-Phospho-D-glyceroyl phosphate. ATP + 3-Phospho-D-glycerate <=> ADP + 3-Phospho-D-glyceroyl phosphate (R01512, EC 2.7.2.3). Catalysed by phosphoglycerate kinase: K2F26_23585.
(3) 3-Phospho-D-glyceroyl phosphate <=> D-Glyceraldehyde 3-phosphate. D-Glyceraldehyde 3-phosphate + Orthophosphate + NAD+ <=> 3-Phospho-D-glyceroyl phosphate + NADH + H+ (R01061, EC 1.2.1.12, 1.2.1.59). Catalysed by glyceraldehyde 3-phosphate dehydrogenase (phosphorylating): gap (K2F26_08820); glyceraldehyde-3-phosphate dehydrogenase (NAD(P)+) (phosphorylating): K2F26_13640. Alternatively: D-Glyceraldehyde 3-phosphate + Orthophosphate + NADP+ <=> 3-Phospho-D-glyceroyl phosphate + NADPH + H+ (R01063, EC 1.2.1.59). Catalysed by glyceraldehyde-3-phosphate dehydrogenase (NAD(P)+) (phosphorylating): K2F26_13640.
(4) D-Glyceraldehyde 3-phosphate <=> Glycerone phosphate (R01015, EC 5.3.1.1). Catalysed by triosephosphate isomerase (TIM): tpiA (K2F26_19035).
(5) D-Glyceraldehyde 3-phosphate + Glycerone phosphate <=> D-Fructose 1,6-bisphosphate. D-Fructose 1,6-bisphosphate <=> Glycerone phosphate + D-Glyceraldehyde 3-phosphate (R01068, EC 4.1.2.13). Catalysed by fructose-bisphosphate aldolase, class II: fba (K2F26_06960); fructose-bisphosphate aldolase, class I: K2F26_19370.
(6) D-Fructose 1,6-bisphosphate => D-Fructose 6-phosphate. D-Fructose 1,6-bisphosphate + H2O <=> D-Fructose 6-phosphate + Orthophosphate (R00762, EC 3.1.3.11). Catalysed by fructose-1,6-bisphosphatase I: fbp (K2F26_16420); fructose-1,6-bisphosphatase II / sedoheptulose-1,7-bisphosphatase: glpX (K2F26_08290).
(7) D-Fructose 6-phosphate + D-Glyceraldehyde 3-phosphate <=> D-Erythrose 4-phosphate + D-Xylulose 5-phosphate (R01067, EC 2.2.1.1). Catalysed by transketolase: tkt (K2F26_02615).
(8) D-Erythrose 4-phosphate + Glycerone phosphate => Sedoheptulose 1,7-bisphosphate. Sedoheptulose 1,7-bisphosphate <=> Glycerone phosphate + D-Erythrose 4-phosphate (R01829, EC 4.1.2.13). Catalysed by fructose-bisphosphate aldolase, class II: fba; fructose-bisphosphate aldolase, class I: K2F26_19370.
(9) From the product of step 7: D-Erythrose 4-phosphate + D-Fructose 6-phosphate <=> Sedoheptulose 7-phosphate + D-Glyceraldehyde 3-phosphate. Sedoheptulose 7-phosphate + D-Glyceraldehyde 3-phosphate <=> D-Erythrose 4-phosphate + D-Fructose 6-phosphate (R08575, EC 2.2.1.2). Catalysed by transaldolase: K2F26_08830, tal (K2F26_16425).
(10) From the product of step 8: Sedoheptulose 1,7-bisphosphate => Sedoheptulose 7-phosphate. Sedoheptulose 1,7-bisphosphate + H2O <=> Sedoheptulose 7-phosphate + Orthophosphate (R01845, EC 3.1.3.11, 3.1.3.37). Catalysed by fructose-1,6-bisphosphatase II / sedoheptulose-1,7-bisphosphatase: glpX.
(11) Sedoheptulose 7-phosphate + D-Glyceraldehyde 3-phosphate <=> D-Ribose 5-phosphate + D-Xylulose 5-phosphate (R01641, EC 2.2.1.1). Catalysed by transketolase: tkt.
(12) D-Ribose 5-phosphate <=> D-Ribulose 5-phosphate (R01056, EC 5.3.1.6). Catalysed by ribose 5-phosphate isomerase A: rpiA (K2F26_12530).
(13) From the product of step 11: D-Xylulose 5-phosphate <=> D-Ribulose 5-phosphate. D-Ribulose 5-phosphate <=> D-Xylulose 5-phosphate (R01529, EC 5.1.3.1). Catalysed by ribulose-phosphate 3-epimerase: rpe (K2F26_23740).
(14) D-Ribulose 5-phosphate => D-Ribulose 1,5-bisphosphate. ATP + D-Ribulose 5-phosphate <=> ADP + D-Ribulose 1,5-bisphosphate (R01523, EC 2.7.1.19). Catalysed by phosphoribulokinase: K2F26_01655, K2F26_20470.

[Pentose phosphate pathway (Pentose phosphate cycle) (module M00004, complete in this genome)]
(1) beta-D-Glucose 6-phosphate => D-Glucono-1,5-lactone 6-phosphate. beta-D-Glucose 6-phosphate + NADP+ <=> D-Glucono-1,5-lactone 6-phosphate + NADPH + H+ (R02736, EC 1.1.1.363, 1.1.1.49). Catalysed by glucose-6-phosphate 1-dehydrogenase: zwf (K2F26_16430). Alternatively: beta-D-Glucose 6-phosphate + NAD+ <=> D-Glucono-1,5-lactone 6-phosphate + NADH + H+ (R10907, EC 1.1.1.363). Catalysed by glucose-6-phosphate 1-dehydrogenase: zwf.
(2) D-Glucono-1,5-lactone 6-phosphate => 6-Phospho-D-gluconate. D-Glucono-1,5-lactone 6-phosphate + H2O <=> 6-Phospho-D-gluconate (R02035, EC 3.1.1.31). Catalysed by 6-phosphogluconolactonase: pgl (K2F26_03860).
(3) 6-Phospho-D-gluconate => D-Ribulose 5-phosphate. 6-Phospho-D-gluconate + NADP+ <=> D-Ribulose 5-phosphate + CO2 + NADPH + H+ (R01528, EC 1.1.1.44). Catalysed by 6-phosphogluconate dehydrogenase: gndA (K2F26_01555). Alternatively: 6-Phospho-D-gluconate + NAD+ <=> D-Ribulose 5-phosphate + CO2 + NADH + H+ (R10221, EC 1.1.1.343). Catalysed by 6-phosphogluconate dehydrogenase: gndA.
(4) D-Ribulose 5-phosphate <=> D-Xylulose 5-phosphate. Reaction R01529 (rpe), as in step 13 of module M00165.
(5) From the product of step 3: D-Ribulose 5-phosphate <=> D-Ribose 5-phosphate. Reaction R01056 (rpiA), as in step 12 of module M00165.
(6) D-Ribose 5-phosphate + D-Xylulose 5-phosphate <=> Sedoheptulose 7-phosphate + D-Glyceraldehyde 3-phosphate. Reaction R01641 (tkt), as in step 11 of module M00165.
(7) Sedoheptulose 7-phosphate + D-Glyceraldehyde 3-phosphate <=> D-Erythrose 4-phosphate + D-Fructose 6-phosphate. Reaction R08575 (K2F26_08830, tal), as in step 9 of module M00165.
(8) D-Erythrose 4-phosphate + D-Xylulose 5-phosphate <=> D-Fructose 6-phosphate + D-Glyceraldehyde 3-phosphate. Reaction R01067 (tkt), as in step 7 of module M00165.
(9) D-Fructose 6-phosphate <=> alpha-D-Glucose 6-phosphate. alpha-D-Glucose 6-phosphate <=> D-Fructose 6-phosphate (R13199, EC 5.3.1.9). Catalysed by glucose-6-phosphate isomerase: K2F26_09020.
(10) alpha-D-Glucose 6-phosphate <=> beta-D-Glucose 6-phosphate (R02739, EC 5.3.1.9). Catalysed by glucose-6-phosphate isomerase: K2F26_09020.

[Glycolysis (Embden-Meyerhof pathway), glucose => pyruvate (module M00001, complete in this genome)]
(1) alpha-D-Glucose => alpha-D-Glucose 6-phosphate. ATP + alpha-D-Glucose <=> ADP + alpha-D-Glucose 6-phosphate (R01786, EC 2.7.1.2). Catalysed by glucokinase: K2F26_19905; glucokinase: K2F26_17805, K2F26_24145.
(2) alpha-D-Glucose 6-phosphate <=> D-Fructose 6-phosphate. Reaction R13199 (K2F26_09020), as in step 9 of module M00004.
(3) D-Fructose 6-phosphate => D-Fructose 1,6-bisphosphate. ATP + D-Fructose 6-phosphate <=> ADP + D-Fructose 1,6-bisphosphate (R00756, EC 2.7.1.11). Catalysed by ATP-dependent phosphofructokinase / diphosphate-dependent phosphofructokinase: K2F26_13315.
(4) D-Fructose 1,6-bisphosphate <=> Glycerone phosphate + D-Glyceraldehyde 3-phosphate. Reaction R01068 (fba, K2F26_19370), as in step 5 of module M00165.
(5) Glycerone phosphate <=> D-Glyceraldehyde 3-phosphate. Reaction R01015 (tpiA), as in step 4 of module M00165.
(6) D-Glyceraldehyde 3-phosphate <=> 3-Phospho-D-glyceroyl phosphate. Reaction R01061 (gap, K2F26_13640), as in step 3 of module M00165. Alternatively: Reaction R01063 (K2F26_13640), as in step 3 of module M00165.
(7) 3-Phospho-D-glyceroyl phosphate <=> 3-Phospho-D-glycerate. Reaction R01512 (K2F26_23585), as in step 2 of module M00165.
(8) 3-Phospho-D-glycerate <=> 2-Phospho-D-glycerate. 2-Phospho-D-glycerate <=> 3-Phospho-D-glycerate (R01518, EC 5.4.2.12). Catalysed by 2,3-bisphosphoglycerate-independent phosphoglycerate mutase: gpmI (K2F26_07765).
(9) 2-Phospho-D-glycerate <=> Phosphoenolpyruvate. 2-Phospho-D-glycerate <=> Phosphoenolpyruvate + H2O (R00658, EC 4.2.1.11). Catalysed by enolase 1/2/3: eno (K2F26_18510).
(10) Phosphoenolpyruvate => Pyruvate. ATP + Pyruvate <=> ADP + Phosphoenolpyruvate (R00200, EC 2.7.1.40). Catalysed by pyruvate kinase: pyk (K2F26_08825), pyk (K2F26_14530).

[Glycine cleavage system (module M00621, complete in this genome)]
(1) Glycine + Lipoylprotein <=> [Protein]-S8-aminomethyldihydrolipoyllysine + CO2 (R03425, EC 1.4.4.2). Catalysed by glycine cleavage system P protein (glycine dehydrogenase): gcvP (K2F26_02045).
(2) [Protein]-S8-aminomethyldihydrolipoyllysine + Tetrahydrofolate <=> Dihydrolipoylprotein + 5,10-Methylenetetrahydrofolate + Ammonia (R04125, EC 2.1.2.10). Catalysed by glycine cleavage system T protein (aminomethyltransferase): gcvT (K2F26_02025).
(3) Dihydrolipoylprotein => Lipoylprotein. Dihydrolipoylprotein + NAD+ <=> Lipoylprotein + NADH + H+ (R03815, EC 1.8.1.4). Catalysed by dihydrolipoyl dehydrogenase: lpdA (K2F26_18080).
(4) From the substrate of step 2: Glycine + Tetrahydrofolate => Ammonia + 5,10-Methylenetetrahydrofolate. Glycine + Tetrahydrofolate + NAD+ <=> 5,10-Methylenetetrahydrofolate + Ammonia + CO2 + NADH + H+ (R01221, EC 1.4.1.27). Catalysed by glycine cleavage system P protein (glycine dehydrogenase): gcvP; dihydrolipoyl dehydrogenase: lpdA; glycine cleavage system T protein (aminomethyltransferase): gcvT; glycine cleavage system H protein: gcvH (K2F26_02030).

[Citrate cycle, first carbon oxidation, oxaloacetate => 2-oxoglutarate (module M00010, complete in this genome)]
(1) Oxaloacetate + Acetyl-CoA <=> Citrate. Citrate + CoA <=> Acetyl-CoA + H2O + Oxaloacetate (R00351, EC 2.3.3.1). Catalysed by citrate synthase: K2F26_01860.
(2) Citrate => Isocitrate. Citrate <=> cis-Aconitate + H2O (R01325, EC 4.2.1.3). Catalysed by aconitate hydratase 2 / 2-methylisocitrate dehydratase: acnB (K2F26_00475). Then: Isocitrate <=> cis-Aconitate + H2O (R01900, EC 4.2.1.3). Catalysed by aconitate hydratase 2 / 2-methylisocitrate dehydratase: acnB. Alternatively: Citrate <=> Isocitrate (R01324, EC 4.2.1.3). Catalysed by aconitate hydratase 2 / 2-methylisocitrate dehydratase: acnB.
(3) Isocitrate => 2-Oxoglutarate. Isocitrate + NADP+ <=> Oxalosuccinate + NADPH + H+ (R01899, EC 1.1.1.42). Catalysed by isocitrate dehydrogenase: K2F26_04410. Then: Oxalosuccinate <=> 2-Oxoglutarate + CO2 (R00268, EC 1.1.1.42). Catalysed by isocitrate dehydrogenase: K2F26_04410. Alternatively: Isocitrate + NADP+ <=> 2-Oxoglutarate + CO2 + NADPH + H+ (R00267, EC 1.1.1.42). Catalysed by isocitrate dehydrogenase: K2F26_04410.

[Pyruvate oxidation, pyruvate => acetyl-CoA (module M00307, complete in this genome)]
(1) Pyruvate + Thiamin diphosphate => 2-(alpha-Hydroxyethyl)thiamine diphosphate. Pyruvate + Thiamin diphosphate <=> 2-(alpha-Hydroxyethyl)thiamine diphosphate + CO2 (R00014, EC 1.2.4.1). Catalysed by pyruvate dehydrogenase E1 component subunit alpha: pdhA (K2F26_09915); pyruvate dehydrogenase E1 component subunit beta: K2F26_15880.
(2) 2-(alpha-Hydroxyethyl)thiamine diphosphate + Enzyme N6-(lipoyl)lysine <=> [Dihydrolipoyllysine-residue acetyltransferase] S-acetyldihydrolipoyllysine + Thiamin diphosphate (R03270, EC 1.2.4.1). Catalysed by pyruvate dehydrogenase E1 component subunit alpha: pdhA; pyruvate dehydrogenase E1 component subunit beta: K2F26_15880.
(3) [Dihydrolipoyllysine-residue acetyltransferase] S-acetyldihydrolipoyllysine => Acetyl-CoA + Enzyme N6-(dihydrolipoyl)lysine. Acetyl-CoA + Enzyme N6-(dihydrolipoyl)lysine <=> CoA + [Dihydrolipoyllysine-residue acetyltransferase] S-acetyldihydrolipoyllysine (R02569, EC 2.3.1.12). Catalysed by pyruvate dehydrogenase E2 component (dihydrolipoyllysine-residue acetyltransferase): K2F26_15570.
Alternative to steps 1-3: Pyruvate => Acetyl-CoA. Pyruvate + CoA + NAD+ <=> Acetyl-CoA + CO2 + NADH + H+ (R00209, EC 1.2.1.104). Catalysed by pyruvate dehydrogenase E1 component subunit alpha: pdhA; pyruvate dehydrogenase E1 component subunit beta: K2F26_15880; dihydrolipoyl dehydrogenase: lpdA; pyruvate dehydrogenase E2 component (dihydrolipoyllysine-residue acetyltransferase): K2F26_15570. Alternatively: 2 Reduced ferredoxin + Acetyl-CoA + CO2 + 2 H+ <=> 2 Oxidized ferredoxin + Pyruvate + CoA (R01196, EC 1.2.7.1). Catalysed by pyruvate-ferredoxin/flavodoxin oxidoreductase: nifJ (K2F26_12075), nifJ (K2F26_13325). Alternatively: Pyruvate + CoA + Oxidized flavodoxin <=> Acetyl-CoA + CO2 + Reduced flavodoxin (R10866, EC 1.2.8.1). Catalysed by pyruvate-ferredoxin/flavodoxin oxidoreductase: nifJ.
(4) Enzyme N6-(dihydrolipoyl)lysine => Enzyme N6-(lipoyl)lysine. Enzyme N6-(dihydrolipoyl)lysine + NAD+ <=> Enzyme N6-(lipoyl)lysine + NADH + H+ (R07618, EC 1.8.1.4). Catalysed by dihydrolipoyl dehydrogenase: lpdA.

[Cysteine biosynthesis, serine => cysteine (module M00021, complete in this genome)]
(1) L-Serine => O-Acetyl-L-serine. L-Serine + Acetyl-CoA <=> O-Acetyl-L-serine + CoA (R00586, EC 2.3.1.30). Catalysed by serine O-acetyltransferase: cysE (K2F26_15465), cysE (K2F26_20840).
(2) O-Acetyl-L-serine + Hydrogen sulfide => L-Cysteine. O-Acetyl-L-serine + Hydrogen sulfide <=> L-Cysteine + Acetate (R00897, EC 2.5.1.47). Catalysed by cysteine synthase: cysK (K2F26_03950), K2F26_08365, cysK (K2F26_09460), K2F26_10535.

[CAM (Crassulacean acid metabolism), dark (module M00168, complete in this genome)]
(1) Phosphoenolpyruvate + CO2 => Oxaloacetate. Orthophosphate + Oxaloacetate <=> H2O + Phosphoenolpyruvate + CO2 (R00345, EC 4.1.1.31). Catalysed by phosphoenolpyruvate carboxylase: ppc (K2F26_04305).
(2) Oxaloacetate <=> (S)-Malate. (S)-Malate + NAD+ <=> Oxaloacetate + NADH + H+ (R00342, EC 1.1.1.37). Catalysed by malate dehydrogenase: mdh (K2F26_07220).

[Reductive citrate cycle (Arnon-Buchanan cycle) (module M00173, partly present)]
(1) Acetyl-CoA <=> Pyruvate. Reaction R01196 (nifJ), as in the alternative to steps 1-3 of module M00307. Alternatively: Reaction R10866 (nifJ), as in the alternative to steps 1-3 of module M00307.
(2) Pyruvate => Phosphoenolpyruvate. ATP + Pyruvate + H2O <=> AMP + Phosphoenolpyruvate + Orthophosphate (R00199, EC 2.7.9.2). Catalysed by pyruvate, water dikinase: K2F26_10155, ppsA (K2F26_13305), K2F26_22445.
(3) Phosphoenolpyruvate => Oxaloacetate. Reaction R00345 (ppc), as in step 1 of module M00168.
(4) Oxaloacetate <=> (S)-Malate. Reaction R00342 (mdh), as in step 2 of module M00168.
(5) (S)-Malate <=> Fumarate. (S)-Malate <=> Fumarate + H2O (R01082, EC 4.2.1.2). Catalysed by fumarate hydratase, class II: K2F26_02735.
(6) Fumarate <=> Succinate. Quinone + Succinate <=> Hydroquinone + Fumarate (R02164, EC 1.3.5.1). Catalysed by succinate dehydrogenase flavoprotein subunit: K2F26_13850; succinate dehydrogenase iron-sulfur subunit: K2F26_11520.
(7) Succinate <=> Succinyl-CoA. ATP + Succinate + CoA <=> ADP + Orthophosphate + Succinyl-CoA (R00405, EC 6.2.1.5). Catalysed by succinyl-CoA synthetase alpha subunit: K2F26_04820; succinyl-CoA synthetase beta subunit: K2F26_04825.
(8) Succinyl-CoA <=> 2-Oxoglutarate. Reaction R01197.
(9) 2-Oxoglutarate <=> Isocitrate. Reaction R00267 (K2F26_04410), as in step 3 of module M00010.
(10) Isocitrate => cis-Aconitate. Reaction R01900 (acnB), as in step 2 of module M00010.
(11) cis-Aconitate => Citrate. Reaction R01325 (acnB), as in step 2 of module M00010.
(12) Citrate => (3S)-Citryl-CoA. Reaction R01322.
(13) (3S)-Citryl-CoA => Oxaloacetate + Acetyl-CoA. Reaction R00354.

[Photorespiration (module M00532, partly present)]
(1) D-Ribulose 1,5-bisphosphate => 2-Phosphoglycolate + 3-Phospho-D-glycerate. D-Ribulose 1,5-bisphosphate + Oxygen <=> 3-Phospho-D-glycerate + 2-Phosphoglycolate (R03140, EC 4.1.1.39). Catalysed by ribulose-bisphosphate carboxylase large chain: K2F26_11730; ribulose-bisphosphate carboxylase small chain: K2F26_11740.
(2) 2-Phosphoglycolate => Glycolate. Reaction R01334.
(3) Glycolate + Oxygen => Glyoxylate + Hydrogen peroxide. Reaction R00475.
(4) Hydrogen peroxide => Oxygen. Reaction R00009.
(5) From the product of step 3: Glyoxylate + L-Glutamate => 2-Oxoglutarate + Glycine. Glycine + 2-Oxoglutarate <=> Glyoxylate + L-Glutamate (R00372, EC 2.6.1.44). Catalysed by alanine-glyoxylate transaminase / serine-glyoxylate transaminase / serine-pyruvate transaminase: K2F26_22265.
Alternative to step 5: Glyoxylate => Glycine. L-Alanine + Glyoxylate <=> Pyruvate + Glycine (R00369, EC 2.6.1.44). Catalysed by alanine-glyoxylate transaminase / serine-glyoxylate transaminase / serine-pyruvate transaminase: K2F26_22265.
(6) Glycine => L-Serine. 5,10-Methylenetetrahydrofolate + Glycine + H2O <=> Tetrahydrofolate + L-Serine (R00945, EC 2.1.2.1). Catalysed by glycine hydroxymethyltransferase: K2F26_13150.
(7) L-Serine + Glyoxylate <=> Hydroxypyruvate + Glycine (R00588, EC 2.6.1.45). Catalysed by alanine-glyoxylate transaminase / serine-glyoxylate transaminase / serine-pyruvate transaminase: K2F26_22265.
(8) Hydroxypyruvate => D-Glycerate. Reaction R01388 or R01392.
(9) D-Glycerate => 3-Phospho-D-glycerate. ATP + D-Glycerate <=> ADP + 3-Phospho-D-glycerate (R01514, EC 2.7.1.31). Catalysed by D-glycerate 3-kinase: K2F26_03580.
(10) From the product of step 7: Glycine => Ammonia. Reaction R01221 (gcvP, lpdA, gcvT, gcvH), as in step 4 of module M00621.

[Further reactions]
Acetyl-CoA => Malonyl-CoA. ATP + Acetyl-CoA + HCO3- <=> ADP + Orthophosphate + Malonyl-CoA (R00742, EC 6.4.1.2). Catalysed by acetyl-CoA carboxylase, biotin carboxylase subunit: accC (K2F26_11550); acetyl-CoA carboxylase carboxyl transferase subunit alpha: K2F26_22855; acetyl-CoA carboxylase carboxyl transferase subunit beta: accD (K2F26_21575); acetyl-CoA carboxylase biotin carboxyl carrier protein: accB (K2F26_09820).
(S)-Malate <=> Pyruvate. (S)-Malate + NAD+ <=> Pyruvate + CO2 + NADH + H+ (R00214, EC 1.1.1.38). Catalysed by malate dehydrogenase (oxaloacetate-decarboxylating): K2F26_04870.
Acetate <=> Acetyl phosphate. ATP + Acetate <=> ADP + Acetyl phosphate (R00315, EC 2.7.2.1). Catalysed by acetate kinase: K2F26_23815.
Acetate => Acetyl-CoA. ATP + Acetate + CoA <=> AMP + Diphosphate + Acetyl-CoA (R00235, EC 6.2.1.1). Catalysed by acetyl-CoA synthetase: acs (K2F26_21945).
10-Formyltetrahydrofolate => 5,10-Methenyltetrahydrofolate. 5,10-Methenyltetrahydrofolate + H2O <=> 10-Formyltetrahydrofolate + H+ (R01655, EC 3.5.4.9). Catalysed by methylenetetrahydrofolate dehydrogenase (NADP+) / methenyltetrahydrofolate cyclohydrolase: folD (K2F26_10035).
5,10-Methenyltetrahydrofolate => 5,10-Methylenetetrahydrofolate. 5,10-Methylenetetrahydrofolate + NADP+ <=> 5,10-Methenyltetrahydrofolate + NADPH (R01220, EC 1.5.1.5). Catalysed by methylenetetrahydrofolate dehydrogenase (NADP+) / methenyltetrahydrofolate cyclohydrolase: folD.
5,10-Methylenetetrahydrofolate => 5-Methyltetrahydrofolate. 5-Methyltetrahydrofolate + NAD+ <=> 5,10-Methylenetetrahydrofolate + NADH + H+ (R07168, EC 1.5.1.54). Catalysed by methylenetetrahydrofolate reductase (NADH): K2F26_02370.
2-Dehydro-3-deoxy-6-phospho-D-gluconate <=> D-Glyceraldehyde 3-phosphate + Pyruvate (R05605, EC 4.1.2.14). Catalysed by 2-dehydro-3-deoxyphosphogluconate aldolase / (4S)-4-hydroxy-2-oxoglutarate aldolase: K2F26_16575.
3-Phospho-D-glycerate => 3-Phosphonooxypyruvate. 3-Phospho-D-glycerate + NAD+ <=> 3-Phosphonooxypyruvate + NADH + H+ (R01513, EC 1.1.1.95). Catalysed by D-3-phosphoglycerate dehydrogenase / 2-oxoglutarate reductase: serA (K2F26_11715).
D-Ribose 5-phosphate <=> 5-Phospho-alpha-D-ribose 1-diphosphate. ATP + D-Ribose 5-phosphate <=> AMP + 5-Phospho-alpha-D-ribose 1-diphosphate (R01049, EC 2.7.6.1). Catalysed by ribose-phosphate pyrophosphokinase: K2F26_12405.
2-Oxoglutarate <=> L-Glutamate. L-Glutamate + NADP+ + H2O <=> 2-Oxoglutarate + Ammonia + NADPH + H+ (R00248, EC 1.4.1.3). Catalysed by glutamate dehydrogenase (NAD(P)+): K2F26_19990.
(Z)-But-2-ene-1,2,3-tricarboxylate <=> (2S,3R)-3-Hydroxybutane-1,2,3-tricarboxylate. (2S,3R)-3-Hydroxybutane-1,2,3-tricarboxylate <=> (Z)-But-2-ene-1,2,3-tricarboxylate + H2O (R04425, EC 4.2.1.99). Catalysed by aconitate hydratase 2 / 2-methylisocitrate dehydratase: acnB.
(S)-3-Hydroxybutanoyl-CoA <=> Acetoacetyl-CoA. (S)-3-Hydroxybutanoyl-CoA + NADP+ <=> Acetoacetyl-CoA + NADPH + H+ (R01976, EC 1.1.1.157). Catalysed by 3-hydroxybutyryl-CoA dehydrogenase: K2F26_13105.
2-Oxoglutarate => Succinyl-CoA. 2-Oxoglutarate + CoA + NAD+ <=> Succinyl-CoA + CO2 + NADH + H+ (R08549, EC 1.2.1.105). Catalysed by dihydrolipoyl dehydrogenase: lpdA.
alpha-D-Glucose 6-phosphate <=> beta-D-Fructose 6-phosphate (R02740, EC 5.3.1.9). Catalysed by glucose-6-phosphate isomerase: K2F26_09020.
L-Serine => Ammonia + Pyruvate. L-Serine <=> Pyruvate + Ammonia (R00220, EC 4.3.1.19). Catalysed by threonine dehydratase: ilvA (K2F26_11980).
Formaldehyde => Formate. S-(Hydroxymethyl)glutathione + NAD+ <=> S-Formylglutathione + NADH + H+ (R06983, EC 1.1.1.284). Catalysed by S-(hydroxymethyl)glutathione dehydrogenase / alcohol dehydrogenase: K2F26_16330.

[Modules complete in this genome]
Cysteine biosynthesis, serine => cysteine (M00021)
Citrate cycle, first carbon oxidation, oxaloacetate => 2-oxoglutarate (M00010)
Glycolysis, core module involving three-carbon compounds (M00002)
Pentose phosphate pathway (Pentose phosphate cycle) (M00004)
PRPP biosynthesis, ribose-5P => PRPP (M00005)
Pentose phosphate pathway, oxidative phase, glucose-6P => ribulose-5P (M00006)
Glycolysis (Embden-Meyerhof pathway), glucose => pyruvate (M00001)
Pentose phosphate pathway, non-oxidative phase, fructose-6P => ribose-5P (M00007)
Glycine cleavage system (M00621)
CAM (Crassulacean acid metabolism), dark (M00168)
Pyruvate oxidation, pyruvate => acetyl-CoA (M00307)
Reductive pentose phosphate cycle (Calvin cycle) (M00165)
